Starch and sucrose metabolism in Natrinema pellirubrum (strain DSM 15624 / JCM 10476 / NCIMB 786)
Subsystem of Path2Models BMID000000142213, a genome-scale metabolic model of Natrinema pellirubrum (strain DSM 15624 / JCM 10476 / NCIMB 786). It holds 9 reactions and 8 genes.
The model assigns no subsystems; reactions are grouped by the KEGG pathway of their KEGG reaction, so a group may be only a fragment of its pathway. Arrows are two-way because the pipeline did not curate directions.

- beta-D-fructofuranose 6-phosphate(2-) ⇌ alpha-D-glucose 6-phosphate(2-) in the intracellular. alpha-D-Glucose 6-phosphate ketol-isomerase (EC 5.3.1.9), encoded by NATPE_RS15745 [Natpe_3333]. KEGG R02740.
- alpha-D-glucose 6-phosphate(2-) ⇌ alpha-D-glucose 1-phosphate(2-) in the intracellular. alpha-D-Glucose 1-phosphate 1,6-phosphomutase (EC 5.4.2.10, 5.4.2.2, 5.4.2.5, 5.4.2.6, 5.4.2.8), encoded by glmM [Natpe_0082]. KEGG R00959.
- H(+) + alpha-D-glucose 6-phosphate(2-) + ADP ⇌ ATP + alpha-D-glucose in the intracellular. ATP:alpha-D-glucose 6-phosphotransferase (EC 2.7.1.1, 2.7.1.2), encoded by NATPE_RS03195 [Natpe_0658]. KEGG R01786.
- H2O + alpha-D-glucose 6-phosphate(2-) ⇌ phosphate + alpha-D-glucose in the intracellular. alpha-D-Glucose 6-phosphate phosphohydrolase (EC 3.1.3.9), encoded by NATPE_RS03195 [Natpe_0658]. KEGG R01788.
- H(+) + UDP + alpha,alpha-trehalose 6-phosphate(2-) ⇌ alpha-D-glucose 6-phosphate(2-) + UDP-D-glucose(2-) in the intracellular. UDPglucose:D-glucose-6-phosphate 1-alpha-D-glucosyltransferase (EC 2.4.1.15), encoded by NATPE_RS06055 [Natpe_1257]. KEGG R02737, R06226.
- H2O + UDP-D-glucose(2-) + 2 NAD(+) ⇌ 3 H(+) + 2 NADH(2-) + UDP-alpha-D-glucuronate(3-) in the intracellular. UDP-glucose:NAD+ 6-oxidoreductase (EC 1.1.1.22), encoded by aglM [Natpe_0994] or aglM [Natpe_3919]. KEGG R00286.
- H(+) + ADP + beta-D-fructofuranose 6-phosphate(2-) ⇌ beta-D-fructofuranose + ATP in the intracellular. ATP:D-fructose 6-phosphotransferase (EC 2.7.1.1, 2.7.1.4), encoded by NATPE_RS11435 [Natpe_2434]. KEGG R00760, R00867.
- H2O + alpha,alpha-trehalose 6-phosphate(2-) ⇌ alpha,alpha-trehalose + phosphate in the intracellular. Trehalose-6-phosphate phosphohydrolase (EC 3.1.3.12), encoded by otsB [Natpe_1256]. KEGG R02778, R06228.
- H2O + Cellulose ⇌ cellobiose + Cellulose in the intracellular. 1,4-(1,3;1,4)-beta-D-Glucan 4-glucanohydrolase (EC 3.2.1.4, 3.2.1.91), encoded by NATPE_RS13405 [Natpe_2846]. KEGG R02886.